One subsystem of model_Cauris2020 (icakin/Candidas), a genome-scale metabolic model of an organism or community that the file does not name: 13 reactions and 6 genes.

reaction | equation | compartment | EC | gene rule | PMID
Very-long-chain (3R)-3-hydroxyacyl-CoA <=> Very-long-chain trans-2,3-dehydroacyl-CoA + H2O | C20878_Very-long-chain (3R)-3-hydroxyacyl-CoA <-> C20879_Very-long-chain trans-2,3-dehydroacyl-CoA + C00001 | cytoplasmic | 4.2.1.134 | CJI97_004909 or CJI97_004910 | -
Palmitoyl-CoA + H2O <=> CoA + Hexadecanoic acid | C00154_Palmitoyl-CoA + C00001 <-> C00010_CoA + C00249_Hexadecanoic acid | cytoplasmic | 3.1.2.22, 3.1.2.2 | CJI97_003208 | -
Tetradecanoyl-CoA + Acetyl-CoA <=> CoA + 3-Oxopalmitoyl-CoA | C00024_Acetyl-CoA + C02593_Tetradecanoyl-CoA <-> C00010_CoA + C05259_3-Oxopalmitoyl-CoA | cytoplasmic | 2.3.1.155, 2.3.1.16 | CJI97_001120 | -
Octanoyl-CoA + Acetyl-CoA <=> CoA + 3-Oxodecanoyl-CoA | C00024_Acetyl-CoA + C01944_Octanoyl-CoA <-> C00010_CoA + C05265_3-Oxodecanoyl-CoA | cytoplasmic | 2.3.1.16 | CJI97_001120 | -
Acetyl-CoA + Butanoyl-CoA <=> CoA + 3-Oxohexanoyl-CoA | C00024_Acetyl-CoA + C00136_Butanoyl-CoA <-> C00010_CoA + C05269_3-Oxohexanoyl-CoA | cytoplasmic | 1.3.8.1 | - | -
CoA + 3-Oxoacyl-CoA => Acyl-CoA + Acetyl-CoA | C00264_3-Oxoacyl-CoA + C00010_CoA -> C00024_Acetyl-CoA + C00040_Acyl-CoA | cytoplasmic | 2.3.1.16 | CJI97_001120 | -
Lauroyl-CoA + Acetyl-CoA <=> CoA + 3-Oxotetradecanoyl-CoA | C00024_Acetyl-CoA + C01832_Lauroyl-CoA <-> C05261_3-Oxotetradecanoyl-CoA + C00010_CoA | cytoplasmic | 2.3.1.16 | CJI97_001120 | -
Hexanoyl-CoA + Acetyl-CoA <=> CoA + 3-Oxooctanoyl-CoA | C00024_Acetyl-CoA + C05270_Hexanoyl-CoA <-> C00010_CoA + C05267_3-Oxooctanoyl-CoA | cytoplasmic | 2.3.1.16 | CJI97_001120 | -
Decanoyl-CoA + Acetyl-CoA <=> CoA + 3-Oxododecanoyl-CoA | C00024_Acetyl-CoA + C05274_Decanoyl-CoA <-> C05263_3-Oxododecanoyl-CoA + C00010_CoA | cytoplasmic | 1.1.1.35, 1.1.1.211 | - | -
Very-long-chain acyl-CoA + NADP+ <=> Very-long-chain trans-2,3-dehydroacyl-CoA + NADPH + H+ | C20876_Very-long-chain acyl-CoA + C00006_NADP+ <-> C00005_NADPH + C20879_Very-long-chain trans-2,3-dehydroacyl-CoA + C00080_H+ | cytoplasmic | 1.3.1.93 | CJI97_003042 | -
Very-long-chain (3R)-3-hydroxyacyl-CoA + NADP+ <=> Very-long-chain 3-oxoacyl-CoA + NADPH + H+ | C20878_Very-long-chain (3R)-3-hydroxyacyl-CoA + C00006_NADP+ <-> C00005_NADPH + C20877_Very-long-chain 3-oxoacyl-CoA + C00080_H+ | cytoplasmic | 1.1.1.330 | CJI97_002045 | -
Very-long-chain acyl-CoA + NADP+ <=> Very-long-chain trans-2,3-dehydroacyl-CoA + NADPH + H+ | C20876_Very-long-chain acyl-CoA + C00006_NADP+ <-> C00005_NADPH + C00080_H+ + C20879_Very-long-chain trans-2,3-dehydroacyl-CoA | mitochondria | 1.3.1.93 | CJI97_003042 | -
Acetyl-CoA + Butanoyl-CoA <=> CoA + 3-Oxohexanoyl-CoA | C00024_Acetyl-CoA + C00136_Butanoyl-CoA <-> C05269_3-Oxohexanoyl-CoA + C00010_CoA | peroxisome | 1.3.8.1 | - | -

Genes: CJI97_004909, CJI97_004910, CJI97_003208, CJI97_003042, CJI97_001120, CJI97_002045

Subsystem: Fatty acid elongation